One subsystem of Path2Models BMID000000141800, a genome-scale metabolic model of Rhodopirellula baltica (strain SH1): 38 reactions and 41 genes.
The model assigns no subsystems; reactions are grouped by the KEGG pathway of their KEGG reaction, so a group may be only a fragment of its pathway. Arrows are two-way because the pipeline did not curate directions.

- H(+) + malonyl-CoA(5-) + ADP + phosphate <-> acetyl-CoA(4-) + ATP + bicarbonate in the intracellular. Acetyl-CoA:carbon-dioxide ligase (ADP-forming) (EC 6.4.1.2), encoded by RB12904 or RB8310 or RB8548 or RB8550. KEGG R00742.
- pyruvate + ATP + bicarbonate <-> H(+) + oxaloacetate + ADP + phosphate in the intracellular. Pyruvate:carbon-dioxide ligase (ADP-forming) (EC 6.4.1.1), encoded by RB10592. KEGG R00344.
- H(+) + NADH(2-) + oxaloacetate <-> NAD(+) + (S)-malate in the intracellular. (S)-malate:NAD+ oxidoreductase (EC 1.1.1.299, 1.1.1.37, 1.1.1.38), encoded by RB7652. KEGG R00342.
- H2O + fumarate(2-) <-> (S)-malate in the intracellular. (S)-malate hydro-lyase (fumarate-forming) (EC 4.2.1.2), encoded by RB7623. KEGG R01082.
- NAD(+) + (S)-malate <-> NADH(2-) + CO(2) + pyruvate in the intracellular. (S)-malate:NAD+ oxidoreductase (decarboxylating) (EC 1.1.1.38, 1.1.1.39, 1.1.1.40, 4.1.1.3), encoded by RB307. KEGG R00214.
- H(+) + H(+) + pyruvate + Thiamine diphosphate <-> CO(2) + 2-Hydroxyethyl-ThPP in the intracellular. pyruvate:thiamin diphosphate acetaldehydetransferase (decarboxylating) (EC 1.2.4.1, 2.2.1.6, 4.1.1.1), encoded by RB3424 or RB12905 or RB9871 or RB1231 or RB2718 or RB3423. KEGG R00014.
- H(+) + [Dihydrolipoyllysine-residue acetyltransferase] S-acetyldihydrolipoyllysine + Thiamine diphosphate <-> 2-Hydroxyethyl-ThPP + Enzyme N6-(lipoyl)lysine in the intracellular. R03270 (EC 1.2.4.1), encoded by RB3424 or RB1231 or RB2718 or RB3423. KEGG R03270.
- H(+) + NADH(2-) + Enzyme N6-(lipoyl)lysine <-> dihydrolipoylprotein + NAD(+) in the intracellular. enzyme N6-(dihydrolipoyl)lysine:NAD+ oxidoreductase (EC 1.8.1.4), encoded by RB1231 or RB2718 or RB6933 or RB6935 or RB9078 or RB9215 or RB3423 or RB3424. KEGG R07618.
- dihydrolipoylprotein + acetyl-CoA(4-) <-> CoA + [Dihydrolipoyllysine-residue acetyltransferase] S-acetyldihydrolipoyllysine in the intracellular. acetyl-CoA:enzyme N6-(dihydrolipoyl)lysine S-acetyltransferase (EC 2.3.1.12), encoded by RB3423 or RB1231 or RB2718 or RB3424. KEGG R02569.
- H2O + acetaldehyde + NAD(+) <-> 2 H(+) + NADH(2-) + acetate in the intracellular. Acetaldehyde:NAD+ oxidoreductase (EC 1.17.1.4, 1.2.1.18, 1.2.1.19, 1.2.1.21, 1.2.1.22, 1.2.1.24, 1.2.1.28, 1.2.1.3, 1.2.1.31, 1.2.1.32, 1.2.1.36, 1.2.1.39, 1.2.1.41, 1.2.1.46, 1.2.1.47, 1.2.1.48, 1.2.1.5, 1.2.1.69, 1.2.1.8, 1.5.1.12), encoded by RB10172 or RB11945 or RB683. KEGG R00710.
- acetyl phosphate(2-) + ADP <-> acetate + ATP in the intracellular. ATP:acetate phosphotransferase (EC 2.7.2.1, 2.7.2.15), encoded by RB2582 or RB9655. KEGG R00315.
- H(+) + acetate + ATP <-> diphosphate(3-) + acetyl AMP in the intracellular. ATP:acetate adenylyltransferase (EC 6.2.1.1), encoded by RB13264. KEGG R00316.
- H(+) + AMP + acetyl-CoA(4-) <-> CoA + acetyl AMP in the intracellular. acetyl adenylate:CoA acetyltransferase (EC 6.2.1.1), encoded by RB13264. KEGG R00236.
- pyruvate + ATP + phosphate <-> H(+) + diphosphate(3-) + AMP + phosphoenolpyruvate in the intracellular. ATP:pyruvate,phosphate phosphotransferase (EC 2.7.9.1), encoded by RB1998. KEGG R00206.
- pyruvate + ATP <-> H(+) + ADP + phosphoenolpyruvate in the intracellular. ATP:pyruvate 2-O-phosphotransferase (EC 2.7.1.40), encoded by RB10277 or RB11832. KEGG R00200.
- H(+) + oxaloacetate + phosphate <-> CO(2) + H2O + phosphoenolpyruvate in the intracellular. phosphate:oxaloacetate carboxy-lyase (adding phosphate;phosphoenolpyruvate-forming) (EC 4.1.1.31), encoded by RB4944. KEGG R00345.
- H(+) + CO(2) + reduced ferredoxin + acetyl-CoA(4-) <-> CoA + oxidized ferredoxin + pyruvate in the intracellular. pyruvate:ferredoxin 2-oxidoreductase (CoA-acetylating) (EC 1.2.7.-, 1.2.7.1), encoded by RB1231 or RB2718 or RB3423 or RB3424. KEGG R01196.
- H(+) + NADH(2-) + pyruvate <-> (S)-lactate + NAD(+) in the intracellular. (S)-Lactate:NAD+ oxidoreductase (EC 1.1.1.27), encoded by RB2566 or RB856. KEGG R00703.
- 2 H(+) + pyruvate + 2 ferrocytochrome c <-> (S)-lactate + 2 ferricytochrome c in the intracellular. (S)-Lactate:ferricytochrome-c 2-oxidoreductase (EC 1.1.2.3), encoded by RB2566 or RB856. KEGG R00196.
- pyruvate + (S)-malate <-> (S)-lactate + oxaloacetate in the intracellular. (S)-Lactate:oxaloacetate oxidoreductase (EC 1.1.99.7), encoded by RB2566 or RB856. KEGG R01447.
- CO(2) + ADP + phosphoenolpyruvate <-> ATP + oxaloacetate in the intracellular. ATP:oxaloacetate carboxy-lyase (transphosphorylating;phosphoenolpyruvate-forming) (EC 4.1.1.49), encoded by RB4944. KEGG R00341.
- H(+) + oxaloacetate + GTP <-> CO(2) + GDP(2-) + phosphoenolpyruvate in the intracellular. GTP:oxaloacetate carboxy-lyase (adding GTP;phosphoenolpyruvate-forming) (EC 4.1.1.32), encoded by RB4944. KEGG R00431.
- H(+) + CO(2) + phosphoenolpyruvate + IDP <-> ITP(3-) + oxaloacetate in the intracellular. ITP:oxaloacetate carboxy-lyase (adding ITP; phosphoenolpyruvate-forming) (EC 4.1.1.32, 4.1.1.49), encoded by RB4944. KEGG R00726.
- H(+) + oxaloacetate <-> CO(2) + pyruvate in the intracellular. oxaloacetate carboxy-lyase (pyruvate-forming) (EC 1.1.1.38, 1.1.1.40, 4.1.1.-, 4.1.1.3), encoded by RB10592. KEGG R00217, R00219.
- pyruvate + ribonucleoside triphosphate <-> ribonucleoside diphosphate + phosphoenolpyruvate in the intracellular. NTP:pyruvate O2-phosphotransferase (EC 2.7.1.40), encoded by RB10277. KEGG R02320.
- H2O + pyruvate + ATP <-> 2 H(+) + AMP + phosphoenolpyruvate + phosphate in the intracellular. ATP:pyruvate,water phosphotransferase (EC 2.7.9.2), encoded by RB10277. KEGG R00199.
- H(+) + NADH(2-) + pyruvate <-> (R)-lactate + NAD(+) in the intracellular. (R)-Lactate:NAD+ oxidoreductase (EC 1.1.1.28), encoded by RB8859. KEGG R00704.
- H(+) + (R)-lactate + glutathione <-> (R)-S-lactoylglutathionate(1-) + H2O in the intracellular. (R)-S-Lactoylglutathione hydrolase (EC 3.1.2.6), encoded by RB11174 or RB11227. KEGG R01736.
- H(+) + NADH(2-) + acetyl-CoA(4-) <-> CoA + acetaldehyde + NAD(+) in the intracellular. acetaldehyde:NAD+ oxidoreductase (CoA-acetylating) (EC 1.2.1.10), encoded by RB2579. KEGG R00228.
- H2O + NADP(+) + acetaldehyde <-> 2 H(+) + acetate + NADPH in the intracellular. Acetaldehyde:NADP+ oxidoreductase (EC 1.2.1.3, 1.2.1.4, 1.2.1.5), encoded by RB10172 or RB11945 or RB683. KEGG R00711.
- H2O + acetyl phosphate(2-) <-> H(+) + acetate + phosphate in the intracellular. Acetyl phosphate phosphohydrolase (EC 3.6.1.7), encoded by RB8840. KEGG R00317.
- acetyl phosphate(2-) + phosphate <-> diphosphate(3-) + acetate in the intracellular. diphosphate:acetate phosphotransferase (EC 2.7.2.12), encoded by RB2582 or RB9655. KEGG R00320.
- CoA + acetate + ATP <-> acetyl-CoA(4-) + ADP + phosphate in the intracellular. Acetate:CoA ligase (ADP-forming) (EC 6.2.1.13), encoded by RB13264. KEGG R00229.
- H2O + acetyl-CoA(4-) + 3-methyl-2-oxobutanoate <-> H(+) + CoA + (2S)-2-isopropylmalate(2-) in the intracellular. acetyl-CoA:3-methyl-2-oxobutanoate C-acetyltransferase (thioester-hydrolysing, carboxymethyl-forming) (EC 2.3.3.13, 4.1.3.12), encoded by RB12756 or RB1317. KEGG R01213.
- CoA + acetyl phosphate(2-) <-> acetyl-CoA(4-) + phosphate in the intracellular. acetyl-CoA:phosphate acetyltransferase (EC 2.3.1.8), encoded by RB9654. KEGG R00230.
- CoA + pyruvate <-> acetyl-CoA(4-) + formate in the intracellular. Acetyl-CoA:formate C-acetyltransferase (EC 1.97.1.4, 2.3.1.54), encoded by RB1231 or RB2718 or RB3423 or RB3424. KEGG R00212.
- H(+) + oxaloacetate + NADPH <-> NADP(+) + (S)-malate in the intracellular. (S)-malate:NADP+ oxidoreductase (EC 1.1.1.299, 1.1.1.82), encoded by RB7652. KEGG R00343.
- succinate(2-) + Ubiquinone <-> Ubiquinol + fumarate(2-) in the intracellular. Succinate:ubiquinone oxidoreductase (EC 1.3.5.1), encoded by RB10553 or RB10554 or RB10555. KEGG R02164.

Subsystem: Pyruvate metabolism